EMBL GEMs Alistipes timonensis JC136 DSM 25383: Pyruvate metabolism
Organism: Alistipes timonensis JC136 DSM 25383
8 reactions and 11 genes.
The model file names no subsystems; reactions are grouped by the subsystem or pathway that their identifiers have in BiGG, VMH, KEGG or MetaCyc, so a group may be only a fragment of its pathway.

1. Acetate kinase (ACKr), EC 2.7.2.15
   Acetate + ATP <-> Acetyl phosphate + ADP  (cytosol)
   Genes: purT [WP_010259782_1] or BLU78_RS12115 [WP_010265735_1]

2. Phosphotransacetylase (PTAr), EC 2.3.1.8
   Acetyl-CoA + Phosphate <-> Acetyl phosphate + CoA  (cytosol)
   Genes: BLU78_RS12110 [WP_010265737_1]

3. Aldose reductase (acetol) (ALR3)
   Acetol + H+ + NADPH -> (S)-Propane-1,2-diol + NADP+  (cytosol)

4. D-Lactaldehyde NAD+ oxidoreductase (glutathione-formylating) (LALDO)
   Reduced glutathione + D-Lactaldehyde + NAD+ <-> H+ + (R)-S-Lactoylglutathione + NADH  (cytosol)
   Genes: BLU78_RS01590 [WP_010259602_1]

5. D-lactate dehydrogenase (LDH_D), EC 1.1.1.28
   D-Lactate + NAD+ <-> H+ + NADH + Pyruvate  (cytosol)
   Genes: BLU78_RS01190 [WP_010259412_1]

6. Pyruvate formate lyase (PFL), EC 2.3.1.54
   CoA + Pyruvate -> Acetyl-CoA + Formate  (cytosol)
   Genes: pflB [WP_010265355_1] or (pflB [WP_010265355_1] and pflA [WP_010265358_1])

7. Pyruvate flavodoxin oxidoreductase (PFOR), EC 1.2.7.-, 1.2.7.1
   CoA + H+ + Pyruvate + Flavodoxin (oxidized) - obsolete -> Acetyl-CoA + CO2 + Flavodoxin (reduced) - obsolete  (cytosol)
   Genes: BLU78_RS07885 [WP_010260212_1] and BLU78_RS09655 [WP_010266654_1]

8. Oxaloacetate decarboxylase (OAADC), EC 4.1.1.3
   H+ + Oxaloacetate -> CO2 + Pyruvate  (cytosol)
   Genes: BLU78_RS02415 [WP_026020614_1] and BLU78_RS07820 [WP_044106204_1]

Genes: purT, BLU78_RS12115, BLU78_RS01590, BLU78_RS01190, BLU78_RS02415, BLU78_RS07820, pflB, pflA, BLU78_RS07885, BLU78_RS09655, BLU78_RS12110